Reactions with no subsystem in Chlamydia trachomatis serovar E (strain Sweden2) (part 2 of 3)
Subsystem of Path2Models BMID000000142544, a genome-scale metabolic model of Chlamydia trachomatis serovar E (strain Sweden2). It holds 363 reactions and 149 genes.

122. MNXR20971_i, EC 1.3.1.10
   H(+) + a trans-Δ3-cis-Δ9-hexadecenoyl-[acp] + NADPH <-> NADP(+) + a palmitoleoyl-[acp]  (intracellular)

123. MNXR37888_i, EC 3.1.2.14
   H2O + a palmitoleoyl-[acp] <-> H(+) + holo-[acyl-carrier protein] + palmitoleate  (intracellular)

124. MNXR37315_i, EC 2.3.1.41
   a 3-oxo-cis-Δ7-tetradecenoyl-[acp] + CO(2) + holo-[acyl-carrier protein] <-> a cis-Δ5-dodecenoyl-[acp] + a malonyl-[acp]  (intracellular)

125. MNXR24132_i, EC 1.3.1.10
   H(+) + a trans-Δ3-cis-Δ5-dodecenoyl-[acp] + NADPH <-> a cis-Δ5-dodecenoyl-[acp] + NADP(+)  (intracellular)

126. MNXR64086_i, EC 1.1.1.100
   H(+) + a cis-delta17-3-oxo-C36:1-[acp] + NADPH <-> a cis-delta17-3-hydroxyC36:1-[acp] + NADP(+)  (intracellular)
   Genes: MetaCyc_GJU4_251_MONOMER

127. MNXR62733_i, EC 1.1.1.100
   H(+) + NADPH + 3-oxo-eicosatrienoyl-CoA <-> NADP(+) + 3-hydroxy-eicosatrienoyl-CoA  (intracellular)
   Genes: MetaCyc_GJU4_251_MONOMER

128. MNXR64075_i, EC 1.1.1.100
   H(+) + a cis,cis-delta11,23-3-oxo-C42:2-[acp] + NADPH <-> a cis,cis-delta11,23-3-hydroxyC42:2-[acp] + NADP(+)  (intracellular)
   Genes: MetaCyc_GJU4_251_MONOMER

129. MNXR64058_i, EC 1.1.1.100
   H(+) + a cis,cis-delta5,17-3-oxo-C36:2-[acp] + NADPH <-> a cis,cis-delta5,17-3-hydroxyC36:2[acp] + NADP(+)  (intracellular)
   Genes: MetaCyc_GJU4_251_MONOMER

130. MNXR64025_i, EC 1.1.1.100
   H(+) + a cis,cis-delta17,35-3-oxo-C54:2-[acp] + NADPH <-> a cis,cis-delta17,35-3-hydroxyC54:2-[acp] + NADP(+)  (intracellular)
   Genes: MetaCyc_GJU4_251_MONOMER

131. MNXR64037_i, EC 1.1.1.100
   H(+) + a cis,cis-delta9,21-3-oxo-C40:2-[acp] + NADPH <-> a cis,cis-delta9,21-3-hydroxyC40:2-[acp] + NADP(+)  (intracellular)
   Genes: MetaCyc_GJU4_251_MONOMER

132. MNXR64011_i, EC 1.1.1.100
   H(+) + a cis,cis-delta13,31-3-oxo-C50:2-[acp] + NADPH <-> a cis,cis-delta13,31-3-hydroxy C50:2-[acp] + NADP(+)  (intracellular)
   Genes: MetaCyc_GJU4_251_MONOMER

133. MNXR64052_i, EC 1.1.1.100
   H(+) + a cis-delta7-3-oxo-C26:1-[acp] + NADPH <-> a cis-delta7-3-hydroxyC26:1-[acp] + NADP(+)  (intracellular)
   Genes: MetaCyc_GJU4_251_MONOMER

134. MNXR64073_i, EC 1.1.1.100
   H(+) + a cis,cis-delta9,27-3-oxo-C46:2-[acp] + NADPH <-> a cis,cis-delta9,27-3-hydroxyC46:2-[acp] + NADP(+)  (intracellular)
   Genes: MetaCyc_GJU4_251_MONOMER

135. MNXR64065_i, EC 1.1.1.100
   H(+) + a cis,cis-delta15,27-3-oxo-C46:2-[acp] + NADPH <-> a cis,cis-delta15,27-3-hydroxyC46:2-[acp] + NADP(+)  (intracellular)
   Genes: MetaCyc_GJU4_251_MONOMER

136. MNXR64059_i, EC 1.1.1.100
   H(+) + a cis,cis-delta19,37-3-oxo-C56:2-[acp] + NADPH <-> a cis,cis-delta19,37-3-hydroxy-C56:2-[acp] + NADP(+)  (intracellular)
   Genes: MetaCyc_GJU4_251_MONOMER

137. MNXR64051_i, EC 1.1.1.100
   H(+) + a cis-delta15-3-oxo-C34:1-[acp] + NADPH <-> a cis-delta15-3-hydroxyC34:1-[acp] + NADP(+)  (intracellular)
   Genes: MetaCyc_GJU4_251_MONOMER

138. MNXR64039_i, EC 1.1.1.100
   H(+) + a cis-delta13-3-oxo-C32:1-[acp] + NADPH <-> a cis-delta13-3-hydroxyC32:1-[acp] + NADP(+)  (intracellular)
   Genes: MetaCyc_GJU4_251_MONOMER

139. MNXR23888_i, EC 1.1.1.100
   H(+) + a 3-oxo-petroslinoyl-[acp] + NADPH <-> a (R)-3-hydroxypetroselinoyl-[acp] + NADP(+)  (intracellular)
   Genes: MetaCyc_GJU4_251_MONOMER

140. MNXR23889_i, EC 4.2.1.-
   a petrosel-2-enoyl-[acp] + H2O <-> a (R)-3-hydroxypetroselinoyl-[acp]  (intracellular)

141. MNXR21506_i, EC 1.1.1.100
   H(+) + a 3-oxo-glutaryl-[acp] methyl ester + NADPH <-> a 3R-hydroxyglutaryl-[acp] methyl ester + NADP(+)  (intracellular)

142. MNXR21507_i, EC 4.2.1.59
   a 3R-hydroxyglutaryl-[acp] methyl ester <-> an enoylglutaryl-[acp] methyl ester + H2O  (intracellular)

143. MNXR23882_i, EC 1.1.1.100
   H(+) + NADPH + a 3-oxo-palmitoyl-[acp] <-> an (R)-3-hydroxypalmitoyl-[acp] + NADP(+)  (intracellular)
   Genes: MetaCyc_GJU4_251_MONOMER or MetaCyc_GJU4_863_MONOMER

144. MNXR20008_i, EC 4.2.1.59
   H2O + a trans hexadecenoyl-[acp] <-> an (R)-3-hydroxypalmitoyl-[acp]  (intracellular)
   Genes: MetaCyc_GJU4_863_MONOMER

145. MNXR23866_i, EC 1.3.1.39
   H(+) + NADPH + a trans hex-2-enoyl-[acp] <-> NADP(+) + a hexanoyl-[acp]  (intracellular)
   Genes: MetaCyc_GJU4_863_MONOMER

146. MNXR63793_i, EC 2.3.1.41
   H(+) + a hexanoyl-[acp] + malonyl-CoA <-> CoA + CO(2) + a 3-oxo-octanoyl-[acp]  (intracellular)
   Genes: MetaCyc_GJU4_863_MONOMER

147. MNXR23868_i, EC 1.1.1.100
   H(+) + NADPH + a 3-oxo-octanoyl-[acp] <-> a (R)-3-hydroxyoctanoyl-[acp] + NADP(+)  (intracellular)
   Genes: MetaCyc_GJU4_251_MONOMER or MetaCyc_GJU4_863_MONOMER

148. MNXR20007_i, EC 4.2.1.59
   H2O + a trans oct-2-enoyl-[acp] <-> a (R)-3-hydroxyoctanoyl-[acp]  (intracellular)
   Genes: MetaCyc_GJU4_863_MONOMER

149. MNXR23876_i, EC 1.3.1.39
   H(+) + NADPH + a trans dodec-2-enoyl-[acp] <-> NADP(+) + a dodecanoyl-[acp]  (intracellular)

150. MNXR63796_i, EC 2.3.1.41
   H(+) + a dodecanoyl-[acp] + malonyl-CoA <-> CoA + CO(2) + a 3-oxo-myristoyl-[acp]  (intracellular)
   Genes: MetaCyc_GJU4_863_MONOMER

151. MNXR63792_i, EC 2.3.1.41
   H(+) + a butyryl-[acp] + malonyl-CoA <-> CoA + CO(2) + a 3-oxo-hexanoyl-[acp]  (intracellular)
   Genes: MetaCyc_GJU4_863_MONOMER

152. MNXR23864_i, EC 1.1.1.100
   H(+) + NADPH + a 3-oxo-hexanoyl-[acp] <-> an (R)-3-hydroxyhexanoyl-[acp] + NADP(+)  (intracellular)
   Genes: MetaCyc_GJU4_251_MONOMER or MetaCyc_GJU4_863_MONOMER

153. MNXR23865_i, EC 4.2.1.59
   H2O + a trans hex-2-enoyl-[acp] <-> an (R)-3-hydroxyhexanoyl-[acp]  (intracellular)

154. MNXR62742_i, EC 1.1.1.100
   H(+) + NADPH + a 3-oxo-docosapentaenoyl [acp] <-> NADP(+) + 3R-hydroxy-docosapentaenoyl [acp]  (intracellular)
   Genes: MetaCyc_GJU4_251_MONOMER or MetaCyc_GJU4_863_MONOMER

155. MNXR23883_i, EC 1.3.1.39
   H(+) + NADPH + a trans hexadecenoyl-[acp] <-> a palmitoyl-[acp] + NADP(+)  (intracellular)

156. RXN3O-1803
   a palmitoyl-[acp] + a malonyl-[acp] <-> a 3-oxo-stearoyl-[acp] + CO(2) + holo-[acyl-carrier protein]  (intracellular)

157. MNXR36778_i, EC 2.3.1.179
   a 3-oxo-cis-vaccenoyl-[acp] + CO(2) + holo-[acyl-carrier protein] <-> a palmitoleoyl-[acp] + a malonyl-[acp]  (intracellular)

158. MNXR24531_i, EC 2.3.1.41
   CoA + CO(2) + a 3-oxo-behenoyl-[acp] <-> icosanoyl-CoA(4-) + a malonyl-[acp]  (intracellular)
   Genes: MetaCyc_GJU4_253_MONOMER or MetaCyc_GJU4_819_MONOMER

159. MNXR37885_i, EC 2.3.1.41
   CO(2) + a 3-oxo-palmitoyl-[acp] + holo-[acyl-carrier protein] <-> a myristoyl-[acp] + a malonyl-[acp]  (intracellular)

160. MNXR23880_i, EC 1.3.1.39
   H(+) + NADPH + a trans tetradec-2-enoyl-[acp] <-> NADP(+) + a myristoyl-[acp]  (intracellular)

161. MNXR63797_i, EC 2.3.1.41
   H(+) + a myristoyl-[acp] + malonyl-CoA <-> CoA + CO(2) + a 3-oxo-palmitoyl-[acp]  (intracellular)
   Genes: MetaCyc_GJU4_863_MONOMER

162. MNXR63794_i, EC 2.3.1.41
   H(+) + an octanoyl-[acp] + malonyl-CoA <-> CoA + CO(2) + a 3-oxo-decanoyl-[acp]  (intracellular)
   Genes: MetaCyc_GJU4_863_MONOMER

163. MNXR23871_i, EC 1.1.1.100
   H(+) + NADPH + a 3-oxo-decanoyl-[acp] <-> NADP(+) + an (R)-3-hydroxydecanoyl-[acp]  (intracellular)
   Genes: MetaCyc_GJU4_251_MONOMER or MetaCyc_GJU4_863_MONOMER

164. MNXR20342_i, EC 4.2.1.59
   H2O + a trans-Δ2-decenoyl-[acp] <-> an (R)-3-hydroxydecanoyl-[acp]  (intracellular)
   Genes: MetaCyc_GJU4_863_MONOMER

165. MNXR23861_i, EC 1.1.1.100
   H(+) + NADPH + an acetoacetyl-[acp] <-> NADP(+) + a (R)-3-hydroxybutanoyl-[acp]  (intracellular)
   Genes: MetaCyc_GJU4_251_MONOMER or MetaCyc_GJU4_863_MONOMER

166. MNXR20006_i, EC 4.2.1.59
   H2O + a crotonyl-[acp] <-> a (R)-3-hydroxybutanoyl-[acp]  (intracellular)

167. MNXR23862_i, EC 1.3.1.39
   H(+) + NADPH + a crotonyl-[acp] <-> NADP(+) + a butyryl-[acp]  (intracellular)
   Genes: MetaCyc_GJU4_863_MONOMER

168. MNXR37880_i, EC 2.3.1.41
   CO(2) + a 3-oxo-hexanoyl-[acp] + holo-[acyl-carrier protein] <-> a butyryl-[acp] + a malonyl-[acp]  (intracellular)

169. MNXR23948_i, EC 1.3.1.9
   H(+) + NADH(2-) + a crotonyl-[acp] <-> a butyryl-[acp] + NAD(+)  (intracellular)

170. Dihydrolipoamide:NAD+ oxidoreductase, EC 1.8.1.4
   H(+) + NADH(2-) + lipoamide <-> (R)-dihydrolipoamide + NAD(+)  (intracellular)
   Genes: MetaCyc_GJU4_588_MONOMER
   KEGG R01698

171. MNXR20330_i, EC 1.3.1.9
   H(+) + NADH(2-) + a trans-2-enoyl-[acyl-carrier protein] <-> a 2,3,4-saturated fatty acyl-[acp] + NAD(+)  (intracellular)

172. MNXR23954_i, EC 1.3.1.9
   H(+) + NADH(2-) + a trans hexadecenoyl-[acp] <-> a palmitoyl-[acp] + NAD(+)  (intracellular)

173. MNXR37887_i, EC 3.1.2.14
   H2O + a palmitoyl-[acp] <-> H(+) + palmitate + holo-[acyl-carrier protein]  (intracellular)

174. MNXR63989_i, EC 2.3.1.181
   an octanoyl-[acp] + lipoylprotein <-> a [lipoyl-carrier protein] N6-octanoyl-L-lysine + holo-[acyl-carrier protein]  (intracellular)

175. MNXR63877_i
   ATP + octanoate + lipoylprotein <-> diphosphate(3-) + AMP + a [lipoyl-carrier protein] N6-octanoyl-L-lysine  (intracellular)

176. MNXR63990_i, EC 2.8.1.8
   2 5'-deoxyadenosine + 2 L-methionine zwitterion + a [lipoyl-carrier protein] N6-lipoyl-L-lysine <-> 2 S-adenosyl-L-methionine + a [lipoyl-carrier protein] N6-octanoyl-L-lysine + 2 hydrogen sulfide  (intracellular)
   Genes: MetaCyc_GJU4_589_MONOMER

177. MNXR24845_i, EC 2.1.1.33
   S-adenosyl-L-homocysteine + N7-methylguanine46 in tRNA <-> guanine46 in tRNA + S-adenosyl-L-methionine  (intracellular)
   Genes: MetaCyc_GJU4_882_MONOMER

178. MNXR57541_i, EC 2.1.1.221
   H(+) + S-adenosyl-L-homocysteine + N1-methylguanine9 in tRNA <-> guanine9 in tRNA + S-adenosyl-L-methionine  (intracellular)
   Genes: MetaCyc_GJU4_28_MONOMER

179. MNXR57540_i, EC 2.1.1.228
   H(+) + S-adenosyl-L-homocysteine + N1-methylguanine37 in tRNA <-> guanine37 in tRNA + S-adenosyl-L-methionine  (intracellular)
   Genes: MetaCyc_GJU4_28_MONOMER

180. MNXR1632_i, EC 2.1.1.64
   H(+) + S-adenosyl-L-homocysteine + ubiquinol-8 <-> S-adenosyl-L-methionine + 3-demethylubiquinol-8  (intracellular)

181. MNXR63932_i, EC 2.7.7.41
   H(+) + a 1,2-diacylglycerol-3-phosphate + CTP(3-) <-> diphosphate(3-) + a CDP-2,3,4-saturated-diacylglycerol  (intracellular)
   Genes: MetaCyc_GJU4_478_MONOMER

182. MNXR63196_i, EC 6.3.4.19
   2 H(+) + diphosphate(3-) + AMP + a [tRNAIle2]-2-lysidine34 <-> a [tRNAIle2]-cytidine34 + ATP + L-lysinium(1+)  (intracellular)
   Genes: MetaCyc_GJU4_895_MONOMER

183. MNXR63715_i, EC 2.5.1.39
   4-hydroxybenzoate + all-trans-Heptaprenyl diphosphate <-> diphosphate(3-) + 3-heptaprenyl-4-hydroxybenzoate  (intracellular)
   Genes: MetaCyc_GJU4_230_MONOMER

184. MNXR56197_i, EC 2.5.1.39
   H(+) + diphosphate(3-) + 3-decaprenyl-4-hydroxybenzoate <-> 4-hydroxybenzoate + all-trans-decaprenyl diphosphate  (intracellular)
   Genes: MetaCyc_GJU4_230_MONOMER

185. MNXR21421_i, EC 2.5.1.39
   4-hydroxybenzoate + a polyisoprenyl diphosphate <-> diphosphate(3-) + a 4-hydroxy-3-polyprenylbenzoate  (intracellular)
   Genes: MetaCyc_GJU4_230_MONOMER

186. diphosphate phosphohydrolase, EC 3.6.1.1
   H(+) + 2 phosphate <-> diphosphate(3-) + H2O  (intracellular)
   Genes: MetaCyc_GJU4_821_MONOMER
   KEGG R00004

187. MNXR63935_i, EC 2.5.1.75
   Dimethylallyl diphosphate + polynucleotide <-> diphosphate(3-) + a tRNA containing N6-dimethylallyladenosine  (intracellular)
   Genes: MetaCyc_GJU4_815_MONOMER

188. MNXR62071_i, EC 2.7.7.19
   ATP + messenger RNA <-> diphosphate(3-) + messenger RNA  (intracellular)
   Genes: MetaCyc_GJU4_432_MONOMER or MetaCyc_GJU4_744_MONOMER

189. Deoxynucleoside triphosphate:DNA deoxynucleotidyltransferase, EC 2.7.7.31, 2.7.7.49, 2.7.7.7
   2'-deoxyribonucleoside triphosphate + DNA <-> diphosphate(3-) + DNA  (intracellular)
   Genes: MetaCyc_GJU4_79_MONOMER or MetaCyc_GJU4_275_MONOMER or MetaCyc_GJU4_523_MONOMER or MetaCyc_GJU4_567_MONOMER or MetaCyc_GJU4_576_MONOMER
   KEGG R00379

190. MNXR61655_i, EC 3.1.26.4
   H2O + a RNA-DNA hybrid <-> DNA + a nucleoside monophosphate  (intracellular)
   Genes: MetaCyc_GJU4_30_MONOMER

191. MNXR37944_i, EC 3.1.13.1
   a tRNA precursor with a 5' extension and a long 3' trailer <-> a tRNA precursor with a 5' extension + a nucleoside monophosphate  (intracellular)
   Genes: MetaCyc_GJU4_419_MONOMER

192. MNXR37999_i, EC 2.7.7.56
   ribonucleoside diphosphate + a tRNA precursor with a 5' extension <-> a tRNA precursor with a 5' extension and a short 3' extension + phosphate  (intracellular)
   Genes: MetaCyc_GJU4_897_MONOMER

193. MNXR37998_i, EC 3.1.13.1
   a tRNA precursor with a 5' extension and a long 3' trailer <-> a tRNA precursor with a 5' extension and a short 3' extension + a nucleoside monophosphate  (intracellular)
   Genes: MetaCyc_GJU4_366_MONOMER or MetaCyc_GJU4_419_MONOMER

194. MNXR38001_i, EC 3.1.13.5
   a tRNA precursor with a 5' extension and a short 3' extension <-> a tRNA precursor with a 5' extension + a nucleoside monophosphate  (intracellular)

195. MNXR24308_i, EC 3.1.26.5
   a tRNA precursor with a 5' extension <-> a single-stranded RNA + an uncharged tRNA  (intracellular)
   Genes: MetaCyc_GJU4_366_MONOMER

196. MNXR19663_i, EC 3.1.26.3
   RNase III mRNA processing substrate <-> RNase III processing product mRNA + 2 a single-stranded RNA  (intracellular)
   Genes: MetaCyc_GJU4_311_MONOMER or MetaCyc_GJU4_366_MONOMER

197. MNXR24321_i, EC 3.1.26.12
   RNase E mRNA processing substrate <-> RNase E processing product mRNA + a single-stranded RNA  (intracellular)
   Genes: MetaCyc_GJU4_366_MONOMER or MetaCyc_GJU4_859_MONOMER

198. MNXR19661_i, EC 3.1.26.12
   RNase E degradation substrate mRNA <-> a single-stranded RNA  (intracellular)
   Genes: MetaCyc_GJU4_366_MONOMER or MetaCyc_GJU4_859_MONOMER

199. MNXR24322_i, EC 3.1.26.12
   5S rRNA + 2 a single-stranded RNA <-> 9S rRNA  (intracellular)
   Genes: MetaCyc_GJU4_366_MONOMER or MetaCyc_GJU4_859_MONOMER

200. MNXR24323_i, EC 3.1.26.12
   RNase G degradation substrate mRNA <-> 2 a single-stranded RNA  (intracellular)
   Genes: MetaCyc_GJU4_366_MONOMER or MetaCyc_GJU4_859_MONOMER

201. MNXR19665_i, EC 3.1.26.5
   a tRNA precursor with a 5' extension and a short 3' extension <-> a single-stranded RNA + a tRNA precursor with a short 3' extension  (intracellular)
   Genes: MetaCyc_GJU4_366_MONOMER or MetaCyc_GJU4_833_MONOMER or MetaCyc_GJU4_834_MONOMER

202. MNXR38002_i, EC 3.1.13.5
   a tRNA precursor with a short 3' extension <-> an uncharged tRNA + a nucleoside monophosphate  (intracellular)

203. MNXR38000_i, EC 2.7.7.56
   ribonucleoside diphosphate + an uncharged tRNA <-> a tRNA precursor with a short 3' extension + phosphate  (intracellular)
   Genes: MetaCyc_GJU4_897_MONOMER

204. MNXR38004_i, EC 3.1.13.1
   a nucleoside monophosphate <-> mutated tRNA  (intracellular)
   Genes: MetaCyc_GJU4_419_MONOMER

205. MNXR36848_i, EC 3.1.13.1
   a nucleoside monophosphate <-> RNase II degradation substrate mRNA  (intracellular)
   Genes: MetaCyc_GJU4_366_MONOMER or MetaCyc_GJU4_419_MONOMER

206. MNXR61637_i, EC 3.1.11.6
   H2O + single-stranded DNA <-> a single-stranded oligodeoxyribonucleotide + a nucleoside monophosphate  (intracellular)
   Genes: MetaCyc_GJU4_347_MONOMER or MetaCyc_GJU4_348_MONOMER

207. 5'-ribonucleotide phosphohydrolase, EC 3.1.3.31, 3.1.3.5
   H2O + a nucleoside monophosphate <-> ribonucleoside + phosphate  (intracellular)
   Genes: MetaCyc_GJU4_229_MONOMER
   KEGG R07297

208. MNXR24313_i, EC 3.1.26.12
   a polycistronic tRNA precursor <-> a tRNA precursor with a 5' extension and a short 3' extension + a polycistronic tRNA precursor  (intracellular)
   Genes: MetaCyc_GJU4_366_MONOMER or MetaCyc_GJU4_859_MONOMER

209. MNXR24306_i, EC 3.1.26.12
   a polycistronic tRNA precursor <-> a polycistronic tRNA precursor + a tRNA precursor with a 5' extension and a long 3' trailer  (intracellular)
   Genes: MetaCyc_GJU4_366_MONOMER or MetaCyc_GJU4_859_MONOMER

210. MNXR14612_i, EC 2.7.7.48, 2.7.7.6
   diphosphate(3-) + RNA <-> RNA + ribonucleoside triphosphate  (intracellular)
   Genes: MetaCyc_GJU4_329_MONOMER or MetaCyc_GJU4_538_MONOMER

211. MNXR61660_i, EC 3.1.27.1, 3.1.27.5
   RNA + H2O <-> a 3' phosphooligonucleotide + nucleoside 3'-phosphate  (intracellular)
   Genes: MetaCyc_GJU4_366_MONOMER

212. MNXR17217_i, EC 2.7.7.56, 2.7.7.8
   RNA + ribonucleoside diphosphate <-> RNA + phosphate  (intracellular)
   Genes: MetaCyc_GJU4_897_MONOMER

213. ATP:nucleoside-diphosphate phosphotransferase, EC 2.7.4.6
   H(+) + ATP + ribonucleoside diphosphate <-> ribonucleoside triphosphate + ADP  (intracellular)
   Genes: MetaCyc_GJU4_531_MONOMER
   KEGG R00331

214. MNXR24114_i, EC 2.7.7.63
   H(+) + an apo glycine-cleavage complex H protein + lipoate + ATP <-> diphosphate(3-) + AMP + a [glycine-cleavage complex H protein] N6-lipoyl-L-lysine  (intracellular)
   Genes: MetaCyc_GJU4_299_MONOMER or MetaCyc_GJU4_530_MONOMER

215. MNXR62758_i, EC 2.7.7.63
   AMP + a [glycine-cleavage complex H protein] N6-lipoyl-L-lysine <-> an apo glycine-cleavage complex H protein + lipoyl-AMP(1-)  (intracellular)
   Genes: MetaCyc_GJU4_299_MONOMER or MetaCyc_GJU4_530_MONOMER

216. MNXR63595_i, EC 2.7.7.63
   AMP + a [lipoyl-carrier protein] N6-lipoyl-L-lysine <-> lipoyl-AMP(1-) + lipoylprotein  (intracellular)
   Genes: MetaCyc_GJU4_299_MONOMER or MetaCyc_GJU4_530_MONOMER

217. MNXR62751_i, EC 3.5.1.-
   H2O + a [lipoyl-carrier protein] N6-lipoyl-L-lysine <-> lipoate + lipoylprotein  (intracellular)

218. MNXR62752_i, EC 2.3.1.200
   a [lipoyl-carrier protein] N6-lipoyl-L-lysine + glycine cleavage system lipoyl carrier <-> a [glycine-cleavage complex H protein] N6-lipoyl-L-lysine + lipoylprotein  (intracellular)

219. MNXR24017_i, EC 2.7.7.73
   diphosphate(3-) + a carboxy-adenylated-[ThiS sulfur-carrier protein] <-> a ThiS sulfur-carrier protein + ATP  (intracellular)

220. MNXR24802_i, EC 2.8.1.10
   2-iminoacetate + 1-deoxy-D-xylulose 5-phosphate(2-) + a thiocarboxy-adenylated-[ThiS-Protein] <-> a ThiS sulfur-carrier protein + 2 H2O + (R,Z)- 2-(2-carboxy-4-methylthiazol-5(2H)-ylidene)ethyl phosphate  (intracellular)

221. MNXR20176_i, EC 6.3.4.15
   a biotinylated [BCCP monomer] + diphosphate(3-) + AMP <-> a [biotin-carboxyl-carrier protein monomer] + ATP + biotin  (intracellular)

222. MNXR37883_i, EC 2.3.1.41
   CO(2) + a 3-oxo-dodecanoyl-[acp] + holo-[acyl-carrier protein] <-> a decanoyl-[acp] + a malonyl-[acp]  (intracellular)

223. MNXR23872_i, EC 1.3.1.39
   H(+) + NADPH + a trans-Δ2-decenoyl-[acp] <-> NADP(+) + a decanoyl-[acp]  (intracellular)

224. MNXR23951_i, EC 1.3.1.9
   H(+) + NADH(2-) + a trans-Δ2-decenoyl-[acp] <-> a decanoyl-[acp] + NAD(+)  (intracellular)

225. MNXR23953_i, EC 1.3.1.9
   H(+) + NADH(2-) + a trans tetradec-2-enoyl-[acp] <-> a myristoyl-[acp] + NAD(+)  (intracellular)

226. MNXR23952_i, EC 1.3.1.9
   H(+) + NADH(2-) + a trans dodec-2-enoyl-[acp] <-> a dodecanoyl-[acp] + NAD(+)  (intracellular)

227. MNXR23950_i, EC 1.3.1.9
   H(+) + NADH(2-) + a trans oct-2-enoyl-[acp] <-> an octanoyl-[acp] + NAD(+)  (intracellular)

228. MNXR23869_i, EC 1.3.1.39
   H(+) + NADPH + a trans oct-2-enoyl-[acp] <-> NADP(+) + an octanoyl-[acp]  (intracellular)

229. MNXR37882_i, EC 2.3.1.41
   CO(2) + a 3-oxo-decanoyl-[acp] + holo-[acyl-carrier protein] <-> an octanoyl-[acp] + a malonyl-[acp]  (intracellular)

230. MNXR37881_i, EC 2.3.1.41
   CO(2) + a 3-oxo-octanoyl-[acp] + holo-[acyl-carrier protein] <-> a malonyl-[acp] + a hexanoyl-[acp]  (intracellular)

231. MNXR23949_i, EC 1.3.1.9
   H(+) + NADH(2-) + a trans hex-2-enoyl-[acp] <-> a hexanoyl-[acp] + NAD(+)  (intracellular)

232. MNXR22917_i, EC 1.8.1.4
   H(+) + NADH(2-) + a [2-oxoglutarate dehydrogenase E2 protein] N6-lipoyl-L-lysine <-> a [2-oxoglutarate dehydrogenase E2 protein] N6-dihydrolipoyl-L-lysine + NAD(+)  (intracellular)
   Genes: MetaCyc_GJU4_57_MONOMER or MetaCyc_GJU4_588_MONOMER

233. MNXR22918_i, EC 1.8.1.4
   H(+) + NADH(2-) + an [apo BCAA dehydrogenase E2 protein] N6-lipoyl-L-lysine <-> an [apo BCAA dehydrogenase E2 protein] N6-dihydrolipoyl-L-lysine + NAD(+)  (intracellular)
   Genes: MetaCyc_GJU4_360_MONOMER or MetaCyc_GJU4_588_MONOMER

234. MNXR61473_i, EC 1.8.1.4
   H(+) + NADH(2-) + a [lipoyl-carrier protein] N6-lipoyl-L-lysine <-> a [lipoyl-carrier protein] N6-dihydrolipoyl-L-lysine + NAD(+)  (intracellular)
   Genes: MetaCyc_GJU4_588_MONOMER

235. 3-methyl-2-oxobutanoate:NAD+ oxidoreductase (CoA-mehtylpropanoylating), EC 1.2.1.25
   CoA + 3-methyl-2-oxobutanoate + NAD(+) <-> NADH(2-) + CO(2) + isobutyryl-CoA  (intracellular)
   Genes: MetaCyc_GJU4_360_MONOMER
   KEGG R01210

236. MNXR22349_i
   NADH(2-) + H2O <-> (6R)-6beta-hydroxy-1,4,5,6-tetrahydronicotinamide adenine dinucleotide  (intracellular)

237. MNXR22348_i
   NADH(2-) + H2O <-> (6S)-6beta-hydroxy-1,4,5,6-tetrahydronicotinamide adenine dinucleotide  (intracellular)

238. MNXR19616_i, EC 1.1.1.100
   H(+) + NADPH + a 3-oxoacyl-[acp] <-> NADP(+) + a (3R)-3-hydroxyacyl-[acyl-carrier protein]  (intracellular)
   Genes: MetaCyc_GJU4_251_MONOMER or MetaCyc_GJU4_863_MONOMER

239. MNXR19611_i, EC 4.2.1.59
   H2O + a trans-2-enoyl-[acyl-carrier protein] <-> a (3R)-3-hydroxyacyl-[acyl-carrier protein]  (intracellular)
   Genes: MetaCyc_GJU4_863_MONOMER

240. RXN3O-5293
   a stearoyl-[acp] + NADP(+) <-> a trans-octadec-2-enoyl-[acp] + NADPH + H(+)  (intracellular)

241. MNXR63906_i, EC 1.10.3.-
   4 H(+) + 2 H2O + 2 L-glutamine residue <-> 4 H(+) + 2 an ubiquinol + dioxygen  (intracellular)
   Genes: MetaCyc_GJU4_14_MONOMER or MetaCyc_GJU4_15_MONOMER

242. MNXR62587_i, EC 1.10.3.10, 1.10.3.11
   5 H(+) + 2 H2O + 2 L-glutamine residue <-> 5 H(+) + 2 an ubiquinol + dioxygen  (intracellular)
   Genes: MetaCyc_GJU4_14_MONOMER or MetaCyc_GJU4_15_MONOMER

243. MNXR64189_i, EC 1.3.5.1
   succinate(2-) + L-glutamine residue <-> an ubiquinol + fumarate(2-)  (intracellular)
   Genes: MetaCyc_GJU4_622_MONOMER

244. MNXR52112_i, EC 1.3.5.4
   succinate(2-) + a menaquinone <-> a menaquinol + fumarate(2-)  (intracellular)
   Genes: MetaCyc_GJU4_622_MONOMER

245. MNXR63934_i, EC 1.3.5.3
   protoporphyrinogen(2-) + 3 a menaquinone <-> 3 a menaquinol + Protoporphyrin  (intracellular)

246. Itaconate:CoA ligase (GDP-forming), EC 6.2.1.4
   H(+) + CoA + itaconate(2-) + GTP <-> itaconyl-CoA(5-) + GDP(2-) + phosphate  (intracellular)
   Genes: MetaCyc_GJU4_874_MONOMER or MetaCyc_GJU4_875_MONOMER
   KEGG R02405

247. MNXR63988_i, EC 1.17.4.-
   H2O + dGDP + an oxidized NrdH glutaredoxin-like protein <-> GDP(2-) + a reduced NrdH glutaredoxin-like protein  (intracellular)

248. MNXR63987_i, EC 1.17.4.-
   H2O + dADP + an oxidized NrdH glutaredoxin-like protein <-> ADP + a reduced NrdH glutaredoxin-like protein  (intracellular)

249. MNXR24226_i
   H(+) + NH4(+) <-> NH4(+)  (intracellular)

250. MNXR62931_i, EC 1.4.3.19
   H(+) + 2-iminoacetate + H2O <-> NH4(+) + glyoxylate  (intracellular)

251. MNXR37222_i, EC 2.5.1.61
   4 H(+) + H2O + 4 porphobilinogen(1-) <-> 4 H(+) + 4 NH4(+) + hydroxymethylbilane  (intracellular)
   Genes: MetaCyc_GJU4_313_MONOMER

252. MNXR61613_i, EC 2.7.3.9
   pyruvate + 3'-phospho-L-histidine <-> a [protein]-L-histidine + phosphoenolpyruvate  (intracellular)
   Genes: MetaCyc_GJU4_355_MONOMER

253. MNXR37313_i
   beta-D-glucose 1-phosphate(2-) <-> alpha-D-glucose 1-phosphate(2-)  (intracellular)

254. MNXR63885_i, EC 2.4.1.1
   phosphate + alpha-D-glucose <-> alpha-D-glucose 1-phosphate(2-) + alpha-D-glucose  (intracellular)
   Genes: MetaCyc_GJU4_262_MONOMER